Selenocompound metabolism in an organism or community that the file does not name
Subsystem of 435590.9.PATRIC.KEGGprot.bhi (csbl/cdifficile_diet_interactions), a genome-scale metabolic model of an organism or community that the file does not name. It holds 7 reactions and 23 genes.
The model file names no subsystems; reactions are grouped by the subsystem or pathway that their identifiers have in BiGG, VMH, KEGG or MetaCyc, so a group may be only a fragment of its pathway.
Gene identifiers with a prefix, such as mhad:B586_13235, appear to be sequence matches in KEGG and can belong to other species.

reaction | equation | compartment | EC | gene rule | PMID
rxn32752_c: Hydrogen selenide:NADP+ oxidoreductase | Selenite + 3 NADPH + 4 H+ <=> Selenide + 3 H2O + 3 NADP | cytosol | 1.8.1.-, 1.8.1.9 | mhad:B586_13235 or goq:ACH46_10195 or mhad:B586_16720 or tpt:Tpet_0058 or tfa:BW733_11380 or bvu:BVU_3628 or mkr:MKOR_10210 | -
rxn27531_c: Selenide,Water Dikinase | H2O + ATP + Selenide <=> Selenophosphate + Phosphate + AMP + H+ | cytosol | 2.7.9.3 | bmed:GYM46_14115 | -
rxn16213_c: methaneselenol:NADP+ oxidoreductase | Methylselenic acid + 2 NADPH + 3 H+ <=> Methaneselenol + 2 H2O + 2 NADP | cytosol | 1.8.1.9 | mhad:B586_13235 or goq:ACH46_10195 or mhad:B586_16720 or tpt:Tpet_0058 or tfa:BW733_11380 or bvu:BVU_3628 or mkr:MKOR_10210 | -
rxn03263_c: Selenomethionine methanethiol-lyase (deaminating) | Selenomethionine + H2O <=> Methaneselenol + NH3 + 2-Oxobutyrate | cytosol | 4.4.1.1, 4.4.1.11 | cbi:CLJ_B0032 | -
rxn23129_c: ATP:selenate adenylyltransferase | Selenate + ATP <=> Adenylylselenate + PPi | cytosol | 2.7.7.4 | idt:C5610_02560 or fsu:Fisuc_0147 or bvu:BVU_0417 or bvu:BVU_0416 or aol:S58_11700 or kna:B0W47_02390 or pmob:HG718_01310 | -
rxn03379_c: Selenocystathionine L-homocysteine-lyase (deaminating) | Selenocystathionine + H2O <=> NH3 + Pyruvate + Selenohomocysteine | cytosol | 4.4.1.8 | bvu:BVU_4180 or bvu:BVU_2066 | -
rxn16206_c: 5-methyltetrahydropteroyltri-L-glutamate:L-selenohomocysteine Se-methyltransferase | 5-Methyltetrahydropteroyltri-L-glutamate + Selenohomocysteine <=> Tetrahydropteroyltri-L-glutamate + Selenomethionine | cytosol | 2.1.1.13, 2.1.1.14 | eel:EUBELI_01383 or daa:AKL17_2636 or dtu:Dtur_0729 or bvu:BVU_2528 or pdi:BDI_0415 | -

Genes: mhad:B586_13235, goq:ACH46_10195, mhad:B586_16720, tpt:Tpet_0058, tfa:BW733_11380, bvu:BVU_3628, mkr:MKOR_10210, eel:EUBELI_01383, daa:AKL17_2636, dtu:Dtur_0729, bvu:BVU_2528, pdi:BDI_0415, idt:C5610_02560, fsu:Fisuc_0147, bvu:BVU_0417, bvu:BVU_0416, aol:S58_11700, kna:B0W47_02390, pmob:HG718_01310, bmed:GYM46_14115, bvu:BVU_4180, bvu:BVU_2066, cbi:CLJ_B0032